Fatty Acid Degradation in Parabacteroides merdae
Subsystem of 46503.2312 (emmamglass/PATHGENN), a genome-scale metabolic model of Parabacteroides merdae. It holds 5 reactions and 3 genes.
The model file names no subsystems; reactions are grouped by the subsystem or pathway that their identifiers have in BiGG, VMH, KEGG or MetaCyc, so a group may be only a fragment of its pathway.
Gene identifiers with a prefix, such as lbj:LBJ_1648, appear to be sequence matches in KEGG and can belong to other species.

1. Butanoyl-CoA:oxygen 2-oxidoreductase (rxn31412_c), EC 1.3.3.6, 1.3.8.1, 1.3.99.-
   Butyryl-CoA + FAD <=> Crotonyl-CoA + FADH2  (cytosol)
   Genes: lbj:LBJ_1648 or fnu:FN1424

2. Lauroyl-CoA:(acceptor) 2,3-oxidoreductase (rxn31441_c), EC 1.3.3.6, 1.3.99.-, 1.3.99.13
   (2E)-Dodecenoyl-CoA + FADH2 => Lauroyl-CoA + FAD  (cytosol)
   Genes: lbj:LBJ_1648

3. Octanoyl-CoA:oxygen 2-oxidoreductase (rxn31439_c), EC 1.3.3.6, 1.3.99.-, 1.3.99.13
   (2E)-Octenoyl-CoA + FADH2 => Octanoyl-CoA + FAD  (cytosol)
   Genes: lbj:LBJ_1648

4. Decanoyl-CoA:(acceptor) 2,3-oxidoreductase (rxn31451_c), EC 1.3.3.6, 1.3.99.-, 1.3.99.13
   (2E)-Decenoyl-CoA + FADH2 => Decanoyl-CoA + FAD  (cytosol)
   Genes: lbj:LBJ_1648

5. primary_alcohol:NAD+ oxidoreductase (rxn05871_c), EC 1.1.1.1, 1.1.1.71
   1-Alcohol + NAD <=> RCHO + NADH + H+  (cytosol)
   Genes: bfr:BF1290

Genes: lbj:LBJ_1648, fnu:FN1424, bfr:BF1290